Cardiolipin Biosynthesis CL(10:0/10:0/i-18:0/i-20:0) (PW177517)

Organism: Homo sapiens
Category: Metabolic

Summary
Cardiolipin (CL) is an important component of the inner mitochondrial membrane where it constitutes about 20% of the total lipid composition. It is essential for the optimal function of numerous enzymes that are involved in mitochondrial energy metabolism (Wikipedia). Cardiolipin biosynthesis occurs mainly in the mitochondria, but there also exists an alternative synthesis route for CDP-diacylglycerol that takes place in the endoplasmic reticulum. This second route may supplement this pathway. All membrane-localized enzymes are coloured dark green in the image. First, dihydroxyacetone phosphate (or glycerone phosphate) from glycolysis is used by the cytosolic enzyme glycerol-3-phosphate dehydrogenase [NAD(+)] to synthesize sn-glycerol 3-phosphate. Second, the mitochondrial outer membrane enzyme glycerol-3-phosphate acyltransferase esterifies an acyl-group to the sn-1 position of sn-glycerol 3-phosphate to form 1-acyl-sn-glycerol 3-phosphate (lysophosphatidic acid or LPA). Third, the enzyme 1-acyl-sn-glycerol-3-phosphate acyltransferase converts LPA into phosphatidic acid (PA or 1,2-diacyl-sn-glycerol 3-phosphate) by esterifying an acyl-group to the sn-2 position of the glycerol backbone. PA is then transferred to the inner mitochondrial membrane to continue cardiolipin synthesis. Fourth, magnesium-dependent phosphatidate cytidylyltransferase catalyzes the conversion of PA into CDP-diacylglycerol. Fifth, CDP-diacylglycerol--glycerol-3-phosphate 3-phosphatidyltransferase synthesizes phosphatidylglycerophosphate (PGP). Sixth, phosphatidylglycerophosphatase and protein-tyrosine phosphatase dephosphorylates PGP to form phosphatidylglycerol (PG). Last, cardiolipin synthase catalyzes the synthesis of cardiolipin by transferring a phosphatidyl group from a second CDP-diacylglycerol to PG. It requires a divalent metal cation cofactor.

Reactions among these elements
1. Dihydroxyacetone phosphate + NADH => Glycerol 3-phosphate + NAD; catalyst: Glycerol-3-phosphate dehydrogenase [NAD(+)], cytoplasmic (GPD1)
2. Decanoyl-CoA + Glycerol 3-phosphate => Coenzyme A + LysoPA(10:0/0:0); catalyst: Glycerol-3-phosphate acyltransferase (GPAM), glycerol-3-phosphate acyltransferase
3. LysoPA(10:0/0:0) + Decanoyl-CoA => Coenzyme A + PA(10:0/10:0); catalyst: 1-Acyl-sn-glycerol-3-phosphate acyltransferase epsilon

Proteins
Glycerol-3-phosphate dehydrogenase [NAD(+)], cytoplasmic (GPD1, P21695); 1-Acyl-sn-glycerol-3-phosphate acyltransferase epsilon (AGPAT5, Q9NUQ2); Phosphatidate cytidylyltransferase 2 (CDS2, O95674); CDP-diacylglycerol--glycerol-3-phosphate 3-phosphatidyltransferase, mitochondrial (PGS1, Q32NB8); Phosphatidylglycerophosphatase and protein-tyrosine phosphatase 1 (PTPMT1, Q8WUK0); Cardiolipin synthase (CRLS1, Q9UJA2); Glycerol-3-phosphate acyltransferase

Genes in the diagram
GPAM

Metabolites
CDP-DG(10:0/10:0); CDP-DG(i-18:0/i-20:0); Coenzyme A; Cytidine monophosphate; Cytidine triphosphate; Decanoyl-CoA; Dihydroxyacetone phosphate; Glycerol 3-phosphate; Hydrogen Ion; LysoPA(10:0/0:0); NAD; NADH; PA(10:0/10:0); PG(16:0/16:0); PGP(10:0/10:0); Phosphate; Pyrophosphate; Water

References
PMID 16678169, PMID 21173190, PMID 22409430, PMID 16460752